AGORA2 Salmonella enterica subsp enterica serovar Typhimurium str D23580: Zeatin biosynthesis
Organism: Salmonella enterica subsp enterica serovar Typhimurium str D23580
3 reactions and 3 genes.

- ATP + Dimethylallyl diphosphate + proton <-> Isopentenyladenosine-5-triphosphate + Diphosphate in the cytosol. 2-Isopentenyl-diphosphate:ATP delta2-isopentenyltransferase, encoded by WP_000764711.1 or STMMW_RS17045.
- O-Acetyl-L-serine + trans-Zeatin <-> Acetate + proton + Lupinate in the cytosol. O-Acetyl-L-serine acetate-lyase (adding N6-substituted adenine), encoded by WP_001109234.1.
- ADP + Dimethylallyl diphosphate + proton <-> Isopnetenyladenosine-5-diphosphate + Diphosphate in the cytosol. 2-Isopentenyl-diphosphate:ADP delta2-isopentenyltransferase, encoded by WP_000764711.1 or STMMW_RS17045.

Genes: WP_000764711.1, STMMW_RS17045, WP_001109234.1